411467.62 (emmamglass/ProbioticsAndWomensHealth): Inositol phosphate metabolism
Organism: Pseudoflavonifractor capillosus ATCC 29799
4 reactions and 3 genes.
The model file names no subsystems; reactions are grouped by the subsystem or pathway that their identifiers have in BiGG, VMH, KEGG or MetaCyc, so a group may be only a fragment of its pathway.
Gene identifiers with a prefix, such as erm:EYR00_02645, appear to be sequence matches in KEGG and can belong to other species.

reaction | equation | compartment | EC | gene rule | PMID
rxn16801_c: scyllo-inositol:NADP+ oxidoreductase | scyllo-Inositol + NADP <=> 2-Inosose + NADPH + H+ | cytosol | 1.1.1.-, 1.1.1.371 | erm:EYR00_02645 | -
rxn02007_c: 2,4,6/3,5-Pentahydroxycyclohexanone hydro-lyase | 2-Inosose => DKDI + H2O | cytosol | 4.2.1.44 | hhy:Halhy_3568 | -
rxn30897_c: 1D-myo-Inositol 1-phosphate phosphohydrolase | Inositol 1-phosphate + H2O => L-Inositol + Phosphate | cytosol | 3.1.3.25 | cbol:CGC65_18265 | -
rxn28169_c: 1D-myo-Inositol 4-phosphate phosphohydrolase | Inositol 4-phosphate + H2O => Phosphate + L-Inositol | cytosol | 3.1.3.25 | cbol:CGC65_18265 | -